Plasmodium falciparum 3D7_GCF_000002765.6.seed (wupeng1998/PEAR): Porphyrin and chlorophyll metabolism
Organism: Plasmodium falciparum 3D7
20 reactions and 7 genes.
The model file names no subsystems; reactions are grouped by the subsystem or pathway that their identifiers have in BiGG, VMH, KEGG or MetaCyc, so a group may be only a fragment of its pathway.

1. Uroporphyrinogen I carboxy-lyase (rxn03384_c0), EC 4.1.1.37
   4 H+ + UroporphyrinogenI -> 4 CO2 + CoproporphyrinogenI  (cytosol)
   Genes: XP_966063.1

2. L-Glutamate:tRNA(Glu) ligase (AMP-forming) (rxn06937_c0), EC 6.1.1.17, 6.1.1.24
   ATP + L-Glutamate + tRNA-Glu -> PPi + AMP + H+ + L-Glutamyl-tRNA-Glu  (cytosol)
   Genes: XP_001350283.1 or XP_001350283.1

3. 5-aminolevulinate hydro-lyase (adding 5-aminolevulinate and cyclizing; porphobilinogen-forming) (rxn00029_c0), EC 4.2.1.24
   2 5-Aminolevulinate -> 2 H2O + H+ + Porphobilinogen  (cytosol)
   Genes: XP_001348555.1

4. porphobilinogen:(4-[2-carboxyethyl]-3-[carboxymethyl]pyrrol-2-yl)methyltransferase (hydrolysing) (rxn00060_c0), EC 2.5.1.61, 4.3.1.8
   H2O + 4 Porphobilinogen -> 4 NH3 + Hydroxymethylbilane  (cytosol)
   Genes: XP_001350505.1

5. Hydroxymethylbilane hydro-lyase(cyclizing) (rxn02264_c0), EC 4.2.1.75
   Hydroxymethylbilane -> H2O + UroporphyrinogenIII  (cytosol)

6. Uroporphyrinogen-III carboxy-lyase (rxn02288_c0), EC 4.1.1.37
   4 H+ + UroporphyrinogenIII -> 4 CO2 + CoproporphyrinogenIII  (cytosol)
   Genes: XP_966063.1

7. Coproporphyrinogen:oxygen oxidoreductase(decarboxylating) (rxn02303_c0), EC 1.3.3.3
   O2 + 2 H+ + CoproporphyrinogenIII -> 2 H2O + 2 CO2 + ProtoporphyrinogenIX  (cytosol)
   Genes: XP_001348105.1

8. protoporphyrinogen oxidase (rxn20627_c0), EC 1.3.3.4
   3 O2 + ProtoporphyrinogenIX -> 3 H2O2 + Protoporphyrin  (cytosol)

9. protoheme ferro-lyase (protoporphyrin-forming) (rxn00224_c0), EC 4.99.1.1
   Protoporphyrin + Fe2+ <-> Heme + 2 H+  (cytosol)
   Genes: XP_001350360.2

10. protoheme IX farnesyltransferase (rxn05120_c0), EC 2.5.1.-
   H2O + Heme + Farnesyldiphosphate -> PPi + H+ + hemeO  (cytosol)
   Genes: XP_001351751.1

11. S-Adenosyl-L-methionine:uroporphyrin-III C-methyltransferase (rxn02287_c0), EC 2.1.1.107
   2 S-Adenosyl-L-methionine + UroporphyrinogenIII -> 2 S-Adenosyl-homocysteine + H+ + Precorrin 2  (cytosol)

12. S-Adenosyl-L-methionine:uroporphyrin-III C-methyltransferase (rxn02774_c0), EC 1.3.1.76
   Precorrin 2 + NAD -> Sirohydrochlorin + NADH + 2 H+  (cytosol)

13. S-Adenosyl-L-methionine:uroporphyrin-III C-methyltransferase (rxn02056_c0), EC 4.99.1.4
   Sirohydrochlorin + Fe2+ -> 2 H+ + Siroheme  (cytosol)

14. ATP:cobinamide Cobeta-adenosyltransferase (rxn05029_c0), EC 2.5.1.17
   ATP + H+ + Cobinamide -> Triphosphate + Adenosyl cobinamide  (cytosol)

15. Adenosyl cobinamide kinase (rxn03536_c0), EC 2.7.1.156
   Adenosyl cobinamide + ATP -> Adenosyl cobinamide phosphate + ADP + H+  (cytosol)

16. Adenosyl cobinamide phosphate guanyltransferase (rxn03537_c0), EC 2.7.7.62
   GTP + Adenosyl cobinamide phosphate -> Adenosylcobinamide-GDP + PPi + H+  (cytosol)

17. Adenosylcobalamin 5'-phosphate synthase (rxn03538_c0), EC 2.7.8.26
   alpha-Ribazole + Adenosylcobinamide-GDP -> H+ + GMP + Calomide  (cytosol)

18. Nicotinate-nucleotide:dimethylbenzimidazole phospho-D-ribosyltransferase (rxn02897_c0), EC 2.4.2.21
   Nicotinate ribonucleotide + Dimethylbenzimidazole -> H+ + Niacin + alpha-Ribazole 5'-phosphate  (cytosol)

19. alpha-ribazole 5-phosphate phosphatase (rxn03150_c0), EC 3.1.3.73
   alpha-Ribazole 5'-phosphate + H2O -> alpha-Ribazole + Phosphate  (cytosol)

20. 7(1)-hydroxychlorophyll-a:NAD+ oxidoreductase (rxn15939_c0), EC 1.1.1.294
   NAD + 7(1)-Hydroxychlorophyll a -> NADH + H+ + Chlorophyll b  (cytosol)